A KEGG organism pathway
Organism: Marinobacter nauticus VT8 (Prokaryotes > Bacteria > other Gammaproteobacteria > Marinobacter) (part 2 of 8)
Genes are placed on KEGG's reference pathway by orthology. The organism may not use every step.

## Reaction sequence 6
3. 3-Hydroxy-3-methyl-2-oxobutanoic acid => (R)-2,3-Dihydroxy-3-methylbutanoate. (R)-2,3-Dihydroxy-3-methylbutanoate + NADP+ <=> 3-Hydroxy-3-methyl-2-oxobutanoic acid + NADPH + H+ (R04440, EC 1.1.1.86). Catalysed by ketol-acid reductoisomerase: Maqu_0884.
- Alternative to steps 2-3: (S)-2-Acetolactate => (R)-2,3-Dihydroxy-3-methylbutanoate. (R)-2,3-Dihydroxy-3-methylbutanoate + NADP+ <=> (S)-2-Acetolactate + NADPH + H+ (R04439, EC 1.1.1.86). Catalysed by ketol-acid reductoisomerase: Maqu_0884.
4. (R)-2,3-Dihydroxy-3-methylbutanoate <=> 3-Methyl-2-oxobutanoic acid. (R)-2,3-Dihydroxy-3-methylbutanoate <=> 3-Methyl-2-oxobutanoic acid + H2O (R04441, EC 4.2.1.9). Catalysed by dihydroxy-acid dehydratase: Maqu_2116, Maqu_2423.
5. 3-Methyl-2-oxobutanoic acid <=> L-Valine. L-Valine + 2-Oxoglutarate <=> 3-Methyl-2-oxobutanoic acid + L-Glutamate (R01214, EC 2.6.1.42). Catalysed by branched-chain amino acid aminotransferase: Maqu_0777.
6. New starting compound: 2-Oxobutanoate <=> (S)-2-Aceto-2-hydroxybutanoate. Pyruvate + 2-Oxobutanoate <=> (S)-2-Aceto-2-hydroxybutanoate + CO2 (R08648, EC 2.2.1.6). Catalysed by acetolactate synthase I/II/III large subunit: Maqu_0882, Maqu_2114, Maqu_2345, Maqu_3397; acetolactate synthase I/III small subunit: Maqu_0883; acetolactate synthase II small subunit: Maqu_2115.
7. (S)-2-Aceto-2-hydroxybutanoate <=> (R)-3-Hydroxy-3-methyl-2-oxopentanoate (R05069, EC 1.1.1.86). Catalysed by ketol-acid reductoisomerase: Maqu_0884.
8. (R)-3-Hydroxy-3-methyl-2-oxopentanoate => (R)-2,3-Dihydroxy-3-methylpentanoate. (R)-2,3-Dihydroxy-3-methylpentanoate + NADP+ <=> (R)-3-Hydroxy-3-methyl-2-oxopentanoate + NADPH + H+ (R05068, EC 1.1.1.86). Catalysed by ketol-acid reductoisomerase: Maqu_0884.
9. (R)-2,3-Dihydroxy-3-methylpentanoate <=> (S)-3-Methyl-2-oxopentanoic acid. (R)-2,3-Dihydroxy-3-methylpentanoate <=> (S)-3-Methyl-2-oxopentanoic acid + H2O (R05070, EC 4.2.1.9). Catalysed by dihydroxy-acid dehydratase: Maqu_2116, Maqu_2423.
10. (S)-3-Methyl-2-oxopentanoic acid <=> L-Isoleucine. L-Isoleucine + 2-Oxoglutarate <=> (S)-3-Methyl-2-oxopentanoic acid + L-Glutamate (R02199, EC 2.6.1.42). Catalysed by branched-chain amino acid aminotransferase: Maqu_0777.

## Reaction sequence 7
1. L-Glutamate <=> L-Glutamyl-tRNA(Glu). tRNA(Glu) + L-Glutamate + ATP <=> L-Glutamyl-tRNA(Glu) + Diphosphate + AMP (R05578, EC 6.1.1.17). Catalysed by glutamyl-tRNA synthetase: Maqu_1891.
2. L-Glutamyl-tRNA(Glu) <=> (S)-4-Amino-5-oxopentanoate. L-Glutamyl-tRNA(Glu) + NADPH + H+ <=> (S)-4-Amino-5-oxopentanoate + tRNA(Glu) + NADP+ (R04109, EC 1.2.1.70). Catalysed by glutamyl-tRNA reductase: Maqu_2361.
3. (S)-4-Amino-5-oxopentanoate <=> 5-Aminolevulinate. 5-Aminolevulinate <=> (S)-4-Amino-5-oxopentanoate (R02272, EC 5.4.3.8). Catalysed by glutamate-1-semialdehyde 2,1-aminomutase: Maqu_0686.
4. 5-Aminolevulinate <=> Porphobilinogen. 2 5-Aminolevulinate <=> Porphobilinogen + 2 H2O (R00036, EC 4.2.1.24). Catalysed by porphobilinogen synthase: Maqu_3578.
5. Porphobilinogen <=> Hydroxymethylbilane. 4 Porphobilinogen + H2O <=> Hydroxymethylbilane + 4 Ammonia (R00084, EC 2.5.1.61). Catalysed by hydroxymethylbilane synthase: Maqu_0487.
6. Hydroxymethylbilane <=> Uroporphyrinogen III. Hydroxymethylbilane <=> Uroporphyrinogen III + H2O (R03165, EC 4.2.1.75). Catalysed by uroporphyrinogen-III synthase: Maqu_0486.
7. Uroporphyrinogen III <=> Coproporphyrinogen III. Uroporphyrinogen III <=> Coproporphyrinogen III + 4 CO2 (R03197, EC 4.1.1.37). Catalysed by uroporphyrinogen decarboxylase: Maqu_0836.
8. Coproporphyrinogen III <=> Protoporphyrinogen IX. Coproporphyrinogen III + Oxygen <=> Protoporphyrinogen IX + 2 CO2 + 2 H2O (R03220, EC 1.3.3.3). Catalysed by coproporphyrinogen III oxidase: Maqu_0047. Alternatively: Coproporphyrinogen III + 2 S-Adenosyl-L-methionine <=> Protoporphyrinogen IX + 2 CO2 + 2 L-Methionine + 2 5'-Deoxyadenosine (R06895, EC 1.3.98.3). Catalysed by oxygen-independent coproporphyrinogen III oxidase: Maqu_3100.
9. Protoporphyrinogen IX <=> Protoporphyrin. Protoporphyrinogen IX + 3 Acceptor <=> Protoporphyrin + 3 Reduced acceptor (R12605, EC 1.3.99.-). Catalysed by protoporphyrinogen IX oxidase: Maqu_0689.
10. Protoporphyrin <=> Heme. Protoporphyrin + Fe2+ <=> Heme + 2 H+ (R00310, EC 4.98.1.1). Catalysed by protoporphyrin/coproporphyrin ferrochelatase: Maqu_1496.

## Reaction sequence 8
1. 5-Phospho-alpha-D-ribose 1-diphosphate <=> 1-(5-Phospho-D-ribosyl)-ATP. 1-(5-Phospho-D-ribosyl)-ATP + Diphosphate <=> ATP + 5-Phospho-alpha-D-ribose 1-diphosphate (R01071, EC 2.4.2.17). Catalysed by ATP phosphoribosyltransferase: Maqu_2702; ATP phosphoribosyltransferase regulatory subunit: Maqu_2765.
2. 1-(5-Phospho-D-ribosyl)-ATP <=> Phosphoribosyl-AMP. 1-(5-Phospho-D-ribosyl)-ATP + H2O <=> Phosphoribosyl-AMP + Diphosphate (R04035, EC 3.6.1.31). Catalysed by phosphoribosyl-ATP pyrophosphohydrolase: Maqu_3419.
3. Phosphoribosyl-AMP <=> 5-(5-Phospho-D-ribosylaminoformimino)-1-(5-phosphoribosyl)-imidazole-4-carboxamide. Phosphoribosyl-AMP + H2O <=> 5-(5-Phospho-D-ribosylaminoformimino)-1-(5-phosphoribosyl)-imidazole-4-carboxamide (R04037, EC 3.5.4.19). Catalysed by phosphoribosyl-AMP cyclohydrolase: Maqu_3418.
4. 5-(5-Phospho-D-ribosylaminoformimino)-1-(5-phosphoribosyl)-imidazole-4-carboxamide <=> N-(5'-Phospho-D-1'-ribulosylformimino)-5-amino-1-(5''-phospho-D-ribosyl)-4-imidazolecarboxamide (R04640, EC 5.3.1.16). Catalysed by phosphoribosylformimino-5-aminoimidazole carboxamide ribotide isomerase: Maqu_3171.
5. N-(5'-Phospho-D-1'-ribulosylformimino)-5-amino-1-(5''-phospho-D-ribosyl)-4-imidazolecarboxamide <=> D-erythro-1-(Imidazol-4-yl)glycerol 3-phosphate. N-(5'-Phospho-D-1'-ribulosylformimino)-5-amino-1-(5''-phospho-D-ribosyl)-4-imidazolecarboxamide + L-Glutamine <=> D-erythro-1-(Imidazol-4-yl)glycerol 3-phosphate + 1-(5'-Phosphoribosyl)-5-amino-4-imidazolecarboxamide + L-Glutamate (R04558, EC 4.3.2.10). Catalysed by imidazole glycerol-phosphate synthase subunit HisF: Maqu_3170; imidazole glycerol-phosphate synthase subunit HisH: Maqu_3172.
6. D-erythro-1-(Imidazol-4-yl)glycerol 3-phosphate <=> 3-(Imidazol-4-yl)-2-oxopropyl phosphate. D-erythro-1-(Imidazol-4-yl)glycerol 3-phosphate <=> 3-(Imidazol-4-yl)-2-oxopropyl phosphate + H2O (R03457, EC 4.2.1.19). Catalysed by imidazoleglycerol-phosphate dehydratase: Maqu_3173.
7. 3-(Imidazol-4-yl)-2-oxopropyl phosphate <=> L-Histidinol phosphate. L-Histidinol phosphate + 2-Oxoglutarate <=> 3-(Imidazol-4-yl)-2-oxopropyl phosphate + L-Glutamate (R03243, EC 2.6.1.9). Catalysed by histidinol-phosphate aminotransferase: Maqu_1024, Maqu_2700.
8. L-Histidinol phosphate <=> L-Histidinol. L-Histidinol phosphate + H2O <=> L-Histidinol + Orthophosphate (R03013, EC 3.1.3.15). Catalysed by histidinol-phosphatase: Maqu_0813.
9. L-Histidinol <=> L-Histidinal. L-Histidinol + NAD+ <=> L-Histidinal + NADH + H+ (R03012, EC 1.1.1.23). Catalysed by histidinol dehydrogenase: Maqu_2701.
10. L-Histidinal <=> L-Histidine. L-Histidinal + H2O + NAD+ <=> L-Histidine + NADH + H+ (R01163, EC 1.1.1.23). Catalysed by histidinol dehydrogenase: Maqu_2701.

## Reaction sequence 9
1. alpha-D-Glucose <=> alpha-D-Glucose 6-phosphate. ATP + alpha-D-Glucose <=> ADP + alpha-D-Glucose 6-phosphate (R01786, EC 2.7.1.2). Catalysed by glucokinase: Maqu_1829.
2. alpha-D-Glucose 6-phosphate <=> D-Fructose 6-phosphate (R13199, EC 5.3.1.9). Catalysed by glucose-6-phosphate isomerase: Maqu_0665.
3. D-Fructose 6-phosphate <=> D-Fructose 1,6-bisphosphate. ATP + D-Fructose 6-phosphate <=> ADP + D-Fructose 1,6-bisphosphate (R00756, EC 2.7.1.11). Catalysed by ATP-dependent phosphofructokinase / diphosphate-dependent phosphofructokinase: Maqu_2402.
4. D-Fructose 1,6-bisphosphate <=> Glycerone phosphate + D-Glyceraldehyde 3-phosphate (R01068, EC 4.1.2.13). Catalysed by fructose-bisphosphate aldolase, class I: Maqu_1058; fructose-bisphosphate aldolase, class II: Maqu_3037.
5. Glycerone phosphate <=> D-Glyceraldehyde 3-phosphate. D-Glyceraldehyde 3-phosphate <=> Glycerone phosphate (R01015, EC 5.3.1.1). Catalysed by triosephosphate isomerase (TIM): Maqu_3352.
6. D-Glyceraldehyde 3-phosphate <=> 3-Phospho-D-glyceroyl phosphate. D-Glyceraldehyde 3-phosphate + Orthophosphate + NAD+ <=> 3-Phospho-D-glyceroyl phosphate + NADH + H+ (R01061, EC 1.2.1.12). Catalysed by glyceraldehyde 3-phosphate dehydrogenase (phosphorylating): Maqu_1932.
7. 3-Phospho-D-glyceroyl phosphate <=> 3-Phospho-D-glycerate. ATP + 3-Phospho-D-glycerate <=> ADP + 3-Phospho-D-glyceroyl phosphate (R01512, EC 2.7.2.3). Catalysed by phosphoglycerate kinase: Maqu_3038.
8. 3-Phospho-D-glycerate <=> 2-Phospho-D-glycerate. 2-Phospho-D-glycerate <=> 3-Phospho-D-glycerate (R01518, EC 5.4.2.12). Catalysed by 2,3-bisphosphoglycerate-independent phosphoglycerate mutase: Maqu_3166.
9. 2-Phospho-D-glycerate <=> Phosphoenolpyruvate. 2-Phospho-D-glycerate <=> Phosphoenolpyruvate + H2O (R00658, EC 4.2.1.11). Catalysed by enolase 1/2/3: Maqu_0921.
10. Phosphoenolpyruvate <=> Pyruvate. ATP + Pyruvate <=> ADP + Phosphoenolpyruvate (R00200, EC 2.7.1.40). Catalysed by pyruvate kinase: Maqu_1831, Maqu_3252, Maqu_3917.

## Reaction sequence 10
1. L-Aspartate <=> 4-Phospho-L-aspartate. ATP + L-Aspartate <=> ADP + 4-Phospho-L-aspartate (R00480, EC 2.7.2.4). Catalysed by aspartate kinase: Maqu_0149, Maqu_0966.
2. 4-Phospho-L-aspartate <=> L-Aspartate 4-semialdehyde. L-Aspartate 4-semialdehyde + Orthophosphate + NADP+ <=> 4-Phospho-L-aspartate + NADPH + H+ (R02291, EC 1.2.1.11). Catalysed by aspartate-semialdehyde dehydrogenase: Maqu_1562.
3. L-Aspartate 4-semialdehyde <=> (2S,4S)-4-Hydroxy-2,3,4,5-tetrahydrodipicolinate. L-Aspartate 4-semialdehyde + Pyruvate <=> (2S,4S)-4-Hydroxy-2,3,4,5-tetrahydrodipicolinate + H2O (R10147, EC 4.3.3.7). Catalysed by 4-hydroxy-tetrahydrodipicolinate synthase: Maqu_1691.
4. (2S,4S)-4-Hydroxy-2,3,4,5-tetrahydrodipicolinate <=> 2,3,4,5-Tetrahydrodipicolinate. 2,3,4,5-Tetrahydrodipicolinate + NAD+ + H2O <=> (2S,4S)-4-Hydroxy-2,3,4,5-tetrahydrodipicolinate + NADH + H+ (R04198, EC 1.17.1.8). Catalysed by 4-hydroxy-tetrahydrodipicolinate reductase: Maqu_3360. Alternatively: 2,3,4,5-Tetrahydrodipicolinate + NADP+ + H2O <=> (2S,4S)-4-Hydroxy-2,3,4,5-tetrahydrodipicolinate + NADPH + H+ (R04199, EC 1.17.1.8). Catalysed by 4-hydroxy-tetrahydrodipicolinate reductase: Maqu_3360.
5. 2,3,4,5-Tetrahydrodipicolinate <=> N-Succinyl-2-L-amino-6-oxoheptanedioate. Succinyl-CoA + 2,3,4,5-Tetrahydrodipicolinate + H2O <=> CoA + N-Succinyl-2-L-amino-6-oxoheptanedioate (R04365, EC 2.3.1.117). Catalysed by 2,3,4,5-tetrahydropyridine-2,6-dicarboxylate N-succinyltransferase: Maqu_2553.
6. N-Succinyl-2-L-amino-6-oxoheptanedioate <=> N-Succinyl-LL-2,6-diaminoheptanedioate. N-Succinyl-LL-2,6-diaminoheptanedioate + 2-Oxoglutarate <=> N-Succinyl-2-L-amino-6-oxoheptanedioate + L-Glutamate (R04475, EC 2.6.1.17). Catalysed by N-succinyldiaminopimelate aminotransferase: Maqu_2551.
7. N-Succinyl-LL-2,6-diaminoheptanedioate <=> LL-2,6-Diaminoheptanedioate. N-Succinyl-LL-2,6-diaminoheptanedioate + H2O <=> Succinate + LL-2,6-Diaminoheptanedioate (R02734, EC 3.5.1.18). Catalysed by succinyl-diaminopimelate desuccinylase: Maqu_2554.
8. LL-2,6-Diaminoheptanedioate <=> meso-2,6-Diaminoheptanedioate (R02735, EC 5.1.1.7). Catalysed by diaminopimelate epimerase: Maqu_0495.
9. meso-2,6-Diaminoheptanedioate <=> L-Lysine. meso-2,6-Diaminoheptanedioate <=> L-Lysine + CO2 (R00451, EC 4.1.1.20). Catalysed by diaminopimelate decarboxylase: Maqu_0494.

## Reaction sequence 11
1. Cob(II)yrinate a,c diamide <=> Adenosyl cobyrinate a,c diamide. 2 ATP + 2 Cob(II)yrinate a,c diamide + [Reduced NADPH---hemoprotein reductase] <=> 2 Triphosphate + 2 Adenosyl cobyrinate a,c diamide + [Oxidized NADPH---hemoprotein reductase] (R12184, EC 2.5.1.17). Catalysed by cob(I)alamin adenosyltransferase: Maqu_0957; cob(I)alamin adenosyltransferase: Maqu_0278.
2. Adenosyl cobyrinate a,c diamide <=> Adenosyl cobyrinate hexaamide. Adenosyl cobyrinate a,c diamide + 4 L-Glutamine + 4 ATP + 4 H2O <=> Adenosyl cobyrinate hexaamide + 4 L-Glutamate + 4 Orthophosphate + 4 ADP (R05225, EC 6.3.5.10). Catalysed by adenosylcobyric acid synthase: Maqu_0279.
3. Adenosyl cobyrinate hexaamide <=> Adenosyl cobinamide. ATP + Adenosyl cobyrinate hexaamide + (R)-1-Aminopropan-2-ol <=> ADP + Orthophosphate + Adenosyl cobinamide (R07302, EC 6.3.1.10). Catalysed by cobalamin biosynthesis protein CobC: Maqu_0272; adenosylcobinamide-phosphate synthase: Maqu_0271.
4. Adenosyl cobinamide <=> Adenosyl cobinamide phosphate. Adenosyl cobinamide + ATP <=> Adenosyl cobinamide phosphate + ADP (R05221, EC 2.7.1.156). Catalysed by adenosylcobinamide kinase / adenosylcobinamide-phosphate guanylyltransferase: Maqu_0268. Alternatively: Adenosyl cobinamide + GTP <=> Adenosyl cobinamide phosphate + GDP (R06558, EC 2.7.1.156). Catalysed by adenosylcobinamide kinase / adenosylcobinamide-phosphate guanylyltransferase: Maqu_0268.
- Alternative to steps 3-4: Adenosyl cobyrinate hexaamide <=> Adenosyl cobinamide phosphate. Adenosyl cobyrinate hexaamide + D-1-Aminopropan-2-ol O-phosphate + ATP <=> Adenosyl cobinamide phosphate + ADP + Orthophosphate (R06529, EC 6.3.1.10). Catalysed by cobalamin biosynthesis protein CobC: Maqu_0272; adenosylcobinamide-phosphate synthase: Maqu_0271.
5. Adenosyl cobinamide phosphate <=> Adenosine-GDP-cobinamide. Adenosyl cobinamide phosphate + GTP <=> Adenosine-GDP-cobinamide + Diphosphate (R05222, EC 2.7.7.62). Catalysed by adenosylcobinamide kinase / adenosylcobinamide-phosphate guanylyltransferase: Maqu_0268.
6. New starting compound: Dimethylbenzimidazole <=> N1-(5-Phospho-alpha-D-ribosyl)-5,6-dimethylbenzimidazole. Nicotinate D-ribonucleotide + Dimethylbenzimidazole <=> Nicotinate + N1-(5-Phospho-alpha-D-ribosyl)-5,6-dimethylbenzimidazole + H+ (R04148, EC 2.4.2.21). Catalysed by nicotinate-nucleotide--dimethylbenzimidazole phosphoribosyltransferase: Maqu_0270.
7. N1-(5-Phospho-alpha-D-ribosyl)-5,6-dimethylbenzimidazole <=> alpha-Ribazole. N1-(5-Phospho-alpha-D-ribosyl)-5,6-dimethylbenzimidazole + H2O <=> alpha-Ribazole + Orthophosphate (R04594, EC 3.1.3.73). Catalysed by alpha-ribazole phosphatase: Maqu_0269.
8. Adenosine-GDP-cobinamide + alpha-Ribazole <=> Cobamide coenzyme. Cobamide coenzyme + GMP <=> Adenosine-GDP-cobinamide + alpha-Ribazole (R05223, EC 2.7.8.26). Catalysed by adenosylcobinamide-GDP ribazoletransferase: Maqu_0281.

## Reaction sequence 12
1. L-Leucine <=> 4-Methyl-2-oxopentanoate. L-Leucine + 2-Oxoglutarate <=> 4-Methyl-2-oxopentanoate + L-Glutamate (R01090, EC 2.6.1.42). Catalysed by branched-chain amino acid aminotransferase: Maqu_0777.
2. 4-Methyl-2-oxopentanoate + Enzyme N6-(lipoyl)lysine => [Dihydrolipoyllysine-residue (2-methylpropanoyl)transferase] S-(3-methylbutanoyl)dihydrolipoyllysine. 4-Methyl-2-oxopentanoate + Thiamin diphosphate <=> 3-Methyl-1-hydroxybutyl-ThPP + CO2 (R07601, EC 1.2.4.4). Catalysed by 2-oxoisovalerate dehydrogenase E1 component subunit alpha: Maqu_1382; 2-oxoisovalerate dehydrogenase E1 component subunit beta: Maqu_1381. Then: 3-Methyl-1-hydroxybutyl-ThPP + Enzyme N6-(lipoyl)lysine <=> [Dihydrolipoyllysine-residue (2-methylpropanoyl)transferase] S-(3-methylbutanoyl)dihydrolipoyllysine + Thiamin diphosphate (R07602, EC 1.2.4.4). Catalysed by 2-oxoisovalerate dehydrogenase E1 component subunit alpha: Maqu_1382; 2-oxoisovalerate dehydrogenase E1 component subunit beta: Maqu_1381.
3. [Dihydrolipoyllysine-residue (2-methylpropanoyl)transferase] S-(3-methylbutanoyl)dihydrolipoyllysine <=> 3-Methylbutanoyl-CoA + Enzyme N6-(dihydrolipoyl)lysine. 3-Methylbutanoyl-CoA + Enzyme N6-(dihydrolipoyl)lysine <=> CoA + [Dihydrolipoyllysine-residue (2-methylpropanoyl)transferase] S-(3-methylbutanoyl)dihydrolipoyllysine (R04097, EC 2.3.1.168). Catalysed by 2-oxoisovalerate dehydrogenase E2 component (dihydrolipoyl transacylase): Maqu_1380.
4. Enzyme N6-(dihydrolipoyl)lysine <=> Enzyme N6-(lipoyl)lysine. Reaction R07618 (Maqu_1156, Maqu_3487), as in step 6 of reaction sequence 5.
5. From the product of step 3: 3-Methylbutanoyl-CoA <=> 3-Methylcrotonyl-CoA. 3-Methylbutanoyl-CoA + FAD <=> 3-Methylcrotonyl-CoA + FADH2 (R04095, EC 1.3.8.4, 1.3.8.7). Catalysed by acyl-CoA dehydrogenase: Maqu_2205, Maqu_3438; isovaleryl-CoA dehydrogenase: Maqu_2121.
6. 3-Methylcrotonyl-CoA <=> 3-Methylglutaconyl-CoA. ATP + 3-Methylcrotonyl-CoA + HCO3- <=> ADP + Orthophosphate + 3-Methylglutaconyl-CoA (R04138, EC 6.4.1.4). Catalysed by 3-methylcrotonyl-CoA carboxylase alpha subunit: Maqu_2125; 3-methylcrotonyl-CoA carboxylase beta subunit: Maqu_2123.
7. 3-Methylglutaconyl-CoA <=> (S)-3-Hydroxy-3-methylglutaryl-CoA. (S)-3-Hydroxy-3-methylglutaryl-CoA <=> 3-Methylglutaconyl-CoA + H2O (R02085, EC 4.2.1.18). Catalysed by methylglutaconyl-CoA hydratase: Maqu_2124.
8. (S)-3-Hydroxy-3-methylglutaryl-CoA <=> Acetoacetate. (S)-3-Hydroxy-3-methylglutaryl-CoA <=> Acetyl-CoA + Acetoacetate (R01360, EC 4.1.3.4). Catalysed by hydroxymethylglutaryl-CoA lyase: Maqu_2126.

## Reaction sequence 13
1. Chorismate <=> 4-Hydroxybenzoate. 4-Hydroxybenzoate + Pyruvate <=> Chorismate (R01302, EC 4.1.3.40). Catalysed by chorismate lyase: Maqu_3594.
2. 4-Hydroxybenzoate + all-trans-Polyprenyl diphosphate <=> 4-Hydroxy-3-polyprenylbenzoate. all-trans-Polyprenyl diphosphate + 4-Hydroxybenzoate <=> 4-Hydroxy-3-polyprenylbenzoate + Diphosphate (R05000, EC 2.5.1.39). Catalysed by 4-hydroxybenzoate polyprenyltransferase: Maqu_3595.
3. 4-Hydroxy-3-polyprenylbenzoate <=> 2-Polyprenylphenol. 2-Polyprenylphenol + CO2 <=> 4-Hydroxy-3-polyprenylbenzoate (R04985, EC 4.1.1.98). Catalysed by 4-hydroxy-3-polyprenylbenzoate decarboxylase: Maqu_0482; flavin prenyltransferase: Maqu_2400.
4. 2-Polyprenylphenol <=> 2-Polyprenyl-6-hydroxyphenol. 2-Polyprenylphenol + NADPH + H+ + Oxygen <=> 2-Polyprenyl-6-hydroxyphenol + NADP+ + H2O (R08768, EC 1.14.13.240). Catalysed by 2-polyprenylphenol 6-hydroxylase: Maqu_3425.
5. 2-Polyprenyl-6-hydroxyphenol <=> 2-Polyprenyl-6-methoxyphenol. 2-Polyprenyl-6-hydroxyphenol + S-Adenosyl-L-methionine <=> 2-Polyprenyl-6-methoxyphenol + S-Adenosyl-L-homocysteine (R08769, EC 2.1.1.222). Catalysed by 2-polyprenyl-6-hydroxyphenyl methylase / 3-demethylubiquinone-9 3-methyltransferase: Maqu_2495.
6. 2-Polyprenyl-6-methoxyphenol <=> 2-Methoxy-6-all-trans-polyprenyl-1,4-benzoquinol. 2-Polyprenyl-6-methoxyphenol + Oxygen <=> 2-Methoxy-6-all-trans-polyprenyl-1,4-benzoquinol + H2O (R12658, EC 1.14.13.-). Catalysed by 2-octaprenyl-6-methoxyphenol hydroxylase: Maqu_3426.
7. 2-Methoxy-6-all-trans-polyprenyl-1,4-benzoquinol <=> 5-Methoxy-2-methyl-3-(all-trans-polyprenyl)benzene-1,4-diol. S-Adenosyl-L-methionine + 2-Methoxy-6-all-trans-polyprenyl-1,4-benzoquinol <=> S-Adenosyl-L-homocysteine + 5-Methoxy-2-methyl-3-(all-trans-polyprenyl)benzene-1,4-diol (R09737, EC 2.1.1.201). Catalysed by demethylmenaquinone methyltransferase / 2-methoxy-6-polyprenyl-1,4-benzoquinol methylase: Maqu_3415.
8. 5-Methoxy-2-methyl-3-(all-trans-polyprenyl)benzene-1,4-diol <=> 3-Demethylubiquinol. 5-Methoxy-2-methyl-3-(all-trans-polyprenyl)benzene-1,4-diol + Reduced acceptor + Oxygen <=> 3-Demethylubiquinol + Acceptor + H2O (R12067, EC 1.14.99.60). Catalysed by 3-demethoxyubiquinol 3-hydroxylase: Maqu_3622.
9. 3-Demethylubiquinol <=> Ubiquinol. S-Adenosyl-L-methionine + 3-Demethylubiquinol <=> S-Adenosyl-L-homocysteine + Ubiquinol (R12657, EC 2.1.1.64). Catalysed by 2-polyprenyl-6-hydroxyphenyl methylase / 3-demethylubiquinone-9 3-methyltransferase: Maqu_2495.

## Reaction sequence 14
1. Oxaloacetate + Propanoyl-CoA <=> 2-Methylcitrate. 2-Methylcitrate + CoA <=> Propanoyl-CoA + Oxaloacetate + H2O (R00931, EC 2.3.3.5). Catalysed by 2-methylcitrate synthase: Maqu_1665.
2. 2-Methylcitrate <=> 2-Methyl-trans-aconitate. 2-Methylcitrate <=> 2-Methyl-trans-aconitate + H2O (R11263, EC 4.2.1.117). Catalysed by 2-methylcitrate dehydratase (2-methyl-trans-aconitate forming): Maqu_1664.
3. 2-Methyl-trans-aconitate <=> (Z)-But-2-ene-1,2,3-tricarboxylate (R11264, EC 5.3.3.-). Catalysed by 2-methylaconitate isomerase: Maqu_1663.
- Alternative to steps 2-3: 2-Methylcitrate <=> (Z)-But-2-ene-1,2,3-tricarboxylate. 2-Methylcitrate <=> (Z)-But-2-ene-1,2,3-tricarboxylate + H2O (R04424, EC 4.2.1.79). Catalysed by 2-methylcitrate dehydratase: Maqu_1662.
4. (Z)-But-2-ene-1,2,3-tricarboxylate <=> (2S,3R)-3-Hydroxybutane-1,2,3-tricarboxylate. (2S,3R)-3-Hydroxybutane-1,2,3-tricarboxylate <=> (Z)-But-2-ene-1,2,3-tricarboxylate + H2O (R04425, EC 4.2.1.99). Catalysed by aconitate hydratase 2 / 2-methylisocitrate dehydratase: Maqu_1859; aconitate hydratase A / 2-methylisocitrate dehydratase: Maqu_3674.
5. (2S,3R)-3-Hydroxybutane-1,2,3-tricarboxylate <=> Succinate. (2S,3R)-3-Hydroxybutane-1,2,3-tricarboxylate <=> Pyruvate + Succinate (R00409, EC 4.1.3.30). Catalysed by isocitrate/methylisocitrate lyase: Maqu_3465; methylisocitrate lyase: Maqu_1666.
6. Succinate <=> Fumarate. Reaction R02164 (Maqu_1152, Maqu_1153, Maqu_1150, Maqu_1151), as in step 8 of reaction sequence 5.
7. Fumarate <=> (S)-Malate. Reaction R01082 (Maqu_2035, Maqu_3405), as in step 9 of reaction sequence 5.
8. (S)-Malate <=> Oxaloacetate. Reaction R00361 (Maqu_0370, Maqu_1383, Maqu_3398), as in step 10 of reaction sequence 5.

## Reaction sequence 15
1. ADP <=> dADP. dADP + Thioredoxin disulfide + H2O <=> Thioredoxin + ADP (R02017, EC 1.17.4.1). Catalysed by ribonucleoside-diphosphate reductase alpha chain: Maqu_1085, Maqu_3857; ribonucleoside-diphosphate reductase beta chain: Maqu_3856.
2. dADP <=> dATP. ATP + dADP <=> ADP + dATP (R01137, EC 2.7.4.6). Catalysed by nucleoside-diphosphate kinase: Maqu_1123.
3. New starting compound: GDP <=> dGDP. dGDP + Thioredoxin disulfide + H2O <=> GDP + Thioredoxin (R02019, EC 1.17.4.1). Catalysed by ribonucleoside-diphosphate reductase alpha chain: Maqu_1085, Maqu_3857; ribonucleoside-diphosphate reductase beta chain: Maqu_3856.
4. dGDP <=> dGTP. ATP + dGDP <=> ADP + dGTP (R01857, EC 2.7.4.6). Catalysed by nucleoside-diphosphate kinase: Maqu_1123.
5. New starting compound: CDP <=> dCDP. dCDP + Thioredoxin disulfide + H2O <=> Thioredoxin + CDP (R02024, EC 1.17.4.1). Catalysed by ribonucleoside-diphosphate reductase alpha chain: Maqu_1085, Maqu_3857; ribonucleoside-diphosphate reductase beta chain: Maqu_3856.
6. dCDP <=> dCTP. ATP + dCDP <=> ADP + dCTP (R02326, EC 2.7.4.6). Catalysed by nucleoside-diphosphate kinase: Maqu_1123.
7. New starting compound: UDP <=> dUDP. dUDP + Thioredoxin disulfide + H2O <=> Thioredoxin + UDP (R02018, EC 1.17.4.1). Catalysed by ribonucleoside-diphosphate reductase alpha chain: Maqu_1085, Maqu_3857; ribonucleoside-diphosphate reductase beta chain: Maqu_3856.
8. dUDP <=> dUTP. ATP + dUDP <=> ADP + dUTP (R02331, EC 2.7.4.6). Catalysed by nucleoside-diphosphate kinase: Maqu_1123.

## Reaction sequence 16
1. L-Glutamyl-tRNA(Glu) <=> (S)-4-Amino-5-oxopentanoate. Reaction R04109 (Maqu_2361), as in step 2 of reaction sequence 7.
2. (S)-4-Amino-5-oxopentanoate <=> 5-Aminolevulinate. Reaction R02272 (Maqu_0686), as in step 3 of reaction sequence 7.
3. 5-Aminolevulinate <=> Porphobilinogen. Reaction R00036 (Maqu_3578), as in step 4 of reaction sequence 7.
4. Porphobilinogen <=> Hydroxymethylbilane. Reaction R00084 (Maqu_0487), as in step 5 of reaction sequence 7.
5. Hydroxymethylbilane <=> Uroporphyrinogen III. Reaction R03165 (Maqu_0486), as in step 6 of reaction sequence 7.
6. Uroporphyrinogen III <=> Precorrin 2. 2 S-Adenosyl-L-methionine + Uroporphyrinogen III <=> 2 S-Adenosyl-L-homocysteine + Precorrin 2 (R03194, EC 2.1.1.107). Catalysed by uroporphyrin-III C-methyltransferase / precorrin-2 dehydrogenase / sirohydrochlorin ferrochelatase: Maqu_3131; uroporphyrin-III C-methyltransferase: Maqu_1546; uroporphyrin-III C-methyltransferase: Maqu_0485.
7. Precorrin 2 <=> Sirohydrochlorin. Precorrin 2 + NAD+ <=> Sirohydrochlorin + NADH + H+ (R03947, EC 1.3.1.76). Catalysed by uroporphyrin-III C-methyltransferase / precorrin-2 dehydrogenase / sirohydrochlorin ferrochelatase: Maqu_3131.
8. Sirohydrochlorin <=> Siroheme. Siroheme + 2 H+ <=> Fe2+ + Sirohydrochlorin (R02864, EC 4.99.1.4). Catalysed by uroporphyrin-III C-methyltransferase / precorrin-2 dehydrogenase / sirohydrochlorin ferrochelatase: Maqu_3131.

## Reaction sequence 17
1. Chorismate <=> 4-Hydroxybenzoate. Reaction R01302 (Maqu_3594), as in step 1 of reaction sequence 13.
2. 4-Hydroxybenzoate + all-trans-Polyprenyl diphosphate <=> 4-Hydroxy-3-polyprenylbenzoate. Reaction R05000 (Maqu_3595), as in step 2 of reaction sequence 13.
3. 4-Hydroxy-3-polyprenylbenzoate <=> 2-Polyprenylphenol. Reaction R04985 (Maqu_0482, Maqu_2400), as in step 3 of reaction sequence 13.
4. 2-Polyprenylphenol <=> 2-Polyprenyl-6-hydroxyphenol. 2-Polyprenylphenol + Prephenate + Acceptor <=> 2-Polyprenyl-6-hydroxyphenol + Phenylpyruvate + CO2 + Reduced acceptor (R13439, EC 1.97.1.15). Catalysed by 2-(all-trans-polyprenyl)phenol 6-hydroxylase (prephenate) UbiU: Maqu_3098; 2-(all-trans-polyprenyl)phenol 6-hydroxylase (prephenate) UbiV: Maqu_3097.
5. 2-Polyprenyl-6-hydroxyphenol <=> 2-Polyprenyl-6-methoxyphenol. Reaction R08769 (Maqu_2495), as in step 5 of reaction sequence 13.
6. 2-Polyprenyl-6-methoxyphenol <=> 2-Methoxy-6-all-trans-polyprenyl-1,4-benzoquinol. 2-Polyprenyl-6-methoxyphenol + Prephenate + Acceptor <=> 2-Methoxy-6-all-trans-polyprenyl-1,4-benzoquinol + Phenylpyruvate + CO2 + Reduced acceptor (R13440, EC 1.97.1.15). Catalysed by 2-(all-trans-polyprenyl)phenol 6-hydroxylase (prephenate) UbiU: Maqu_3098; 2-(all-trans-polyprenyl)phenol 6-hydroxylase (prephenate) UbiV: Maqu_3097.
7. 2-Methoxy-6-all-trans-polyprenyl-1,4-benzoquinol <=> 5-Methoxy-2-methyl-3-(all-trans-polyprenyl)benzene-1,4-diol. Reaction R09737 (Maqu_3415), as in step 7 of reaction sequence 13.
8. 5-Methoxy-2-methyl-3-(all-trans-polyprenyl)benzene-1,4-diol <=> 3-Demethylubiquinol. 5-Methoxy-2-methyl-3-(all-trans-polyprenyl)benzene-1,4-diol + Prephenate + Acceptor <=> 3-Demethylubiquinol + Phenylpyruvate + CO2 + Reduced acceptor (R13441, EC 1.97.1.15). Catalysed by 2-(all-trans-polyprenyl)phenol 6-hydroxylase (prephenate) UbiU: Maqu_3098; 2-(all-trans-polyprenyl)phenol 6-hydroxylase (prephenate) UbiV: Maqu_3097.
9. 3-Demethylubiquinol <=> Ubiquinol. Reaction R12657 (Maqu_2495), as in step 9 of reaction sequence 13.

## Reaction sequence 18
1. Phosphoenolpyruvate + D-Erythrose 4-phosphate <=> 2-Dehydro-3-deoxy-D-arabino-heptonate 7-phosphate. Phosphoenolpyruvate + D-Erythrose 4-phosphate + H2O <=> 2-Dehydro-3-deoxy-D-arabino-heptonate 7-phosphate + Orthophosphate (R01826, EC 2.5.1.54). Catalysed by 3-deoxy-7-phosphoheptulonate synthase: Maqu_1545, Maqu_3489; 3-deoxy-7-phosphoheptulonate synthase: Maqu_1921.
2. 2-Dehydro-3-deoxy-D-arabino-heptonate 7-phosphate <=> 3-Dehydroquinate. 2-Dehydro-3-deoxy-D-arabino-heptonate 7-phosphate <=> 3-Dehydroquinate + Orthophosphate (R03083, EC 4.2.3.4). Catalysed by 3-dehydroquinate synthase: Maqu_0832.
3. 3-Dehydroquinate <=> 3-Dehydroshikimate. 3-Dehydroquinate <=> 3-Dehydroshikimate + H2O (R03084, EC 4.2.1.10). Catalysed by 3-dehydroquinate dehydratase II: Maqu_3443.
4. 3-Dehydroshikimate <=> Shikimate. Shikimate + NADP+ <=> 3-Dehydroshikimate + NADPH + H+ (R02413, EC 1.1.1.25). Catalysed by shikimate dehydrogenase: Maqu_0048.
5. Shikimate <=> Shikimate 3-phosphate. ATP + Shikimate <=> ADP + Shikimate 3-phosphate (R02412, EC 2.7.1.71). Catalysed by shikimate kinase: Maqu_2014.
6. Shikimate 3-phosphate <=> 5-O-(1-Carboxyvinyl)-3-phosphoshikimate. Phosphoenolpyruvate + Shikimate 3-phosphate <=> Orthophosphate + 5-O-(1-Carboxyvinyl)-3-phosphoshikimate (R03460, EC 2.5.1.19). Catalysed by cyclohexadieny/prephenate dehydrogenase / 3-phosphoshikimate 1-carboxyvinyltransferase: Maqu_1025.
7. 5-O-(1-Carboxyvinyl)-3-phosphoshikimate <=> Chorismate. 5-O-(1-Carboxyvinyl)-3-phosphoshikimate <=> Chorismate + Orthophosphate (R01714, EC 4.2.3.5). Catalysed by chorismate synthase: Maqu_1568.

## Reaction sequence 19
1. D-Erythrose 4-phosphate <=> 4-Phospho-D-erythronate. D-Erythrose 4-phosphate + NAD+ + H2O <=> 4-Phospho-D-erythronate + NADH + H+ (R01825, EC 1.2.1.72). Catalysed by D-erythrose 4-phosphate dehydrogenase: Maqu_3039.
2. 4-Phospho-D-erythronate <=> 2-Oxo-3-hydroxy-4-phosphobutanoate. 4-Phospho-D-erythronate + NAD+ <=> 2-Oxo-3-hydroxy-4-phosphobutanoate + NADH + H+ (R04210, EC 1.1.1.290). Catalysed by erythronate-4-phosphate dehydrogenase: Maqu_1775.
3. 2-Oxo-3-hydroxy-4-phosphobutanoate <=> O-Phospho-4-hydroxy-L-threonine. O-Phospho-4-hydroxy-L-threonine + 2-Oxoglutarate <=> 2-Oxo-3-hydroxy-4-phosphobutanoate + L-Glutamate (R05085, EC 2.6.1.52). Catalysed by phosphoserine aminotransferase: Maqu_1022.
4. O-Phospho-4-hydroxy-L-threonine <=> 2-Amino-3-oxo-4-phosphonooxybutyrate. O-Phospho-4-hydroxy-L-threonine + NAD+ <=> 2-Amino-3-oxo-4-phosphonooxybutyrate + NADH + H+ (R05681, EC 1.1.1.262). Catalysed by 4-hydroxythreonine-4-phosphate dehydrogenase: Maqu_3508.
5. 2-Amino-3-oxo-4-phosphonooxybutyrate <=> 3-Amino-2-oxopropyl phosphate. 2-Amino-3-oxo-4-phosphonooxybutyrate <=> 3-Amino-2-oxopropyl phosphate + CO2 (R07406, EC 1.1.1.262). Catalysed by 4-hydroxythreonine-4-phosphate dehydrogenase: Maqu_3508.
6. 3-Amino-2-oxopropyl phosphate <=> Pyridoxine phosphate. 3-Amino-2-oxopropyl phosphate + 1-Deoxy-D-xylulose 5-phosphate <=> Pyridoxine phosphate + Orthophosphate + 2 H2O (R05838, EC 2.6.99.2). Catalysed by pyridoxine 5-phosphate synthase: Maqu_2242.

This pathway is Metabolic pathways - Marinobacter nauticus VT8.
KEGG pathway maq01100
